One subsystem of Faecalibacterium_cf (ChildrenGutMicrobialGEMs), a genome-scale metabolic model of an organism that the file does not name: 5 reactions.

1. Glycerone-phosphate phospho-lyase, EC 4.2.3.3
   Glycerone-phosphate -> H+ + Phosphate + 2-Oxopropanal  (cytosol)
   KEGG R01016

2. Acetyl-CoA:formate C-acetyltransferase, EC 2.3.1.-
   CoA + 2-Oxobutyrate <-> Formate + Propionyl-CoA  (cytosol)
   KEGG R06987

3. acetyl-CoA:phosphate acetyltransferase, EC 2.3.1.-
   H+ + Phosphate + Propionyl-CoA <-> CoA + Propionyl phosphate  (cytosol)
   KEGG R00921

4. ATP:acetate phosphotransferase, EC 2.7.2.1
   H+ + ATP + Propionate <-> ADP + Propionyl phosphate  (cytosol)
   KEGG R01353

5. Propane-1,2-diol:NAD+ oxidoreductase, EC 1.1.1.77
   NAD + 1,2-Propanediol <-> H+ + NADH + L-Lactaldehyde  (cytosol)
   KEGG R02257

Subsystem: Propanoate metabolism